One subsystem of AGORA2 Lactobacillus amylovorus GRL 1112, a genome-scale metabolic model of Lactobacillus amylovorus GRL 1112, version 2.01: 5 reactions and 5 genes.
Reactions are grouped by the subsystem they have in other AGORA2 strains.

1. L-Glutamate 5-Semialdehyde Dehydratase (Spontaneous)
   L-Glutamate 5-semialdehyde -> 1-Pyrroline-5-carboxylate + H2O + H+  (cytoplasm)

2. L Citrulline N5 carbamoyldihydrolase
   L-citrulline + H2O + 2 H+ <-> CO2 + Ammonium + Ornithine  (cytoplasm)
   Genes: g.3001.peg.727 or g.3001.peg.2111

3. ornithine carbamoyltransferase, EC 2.1.3.3
   Carbamoyl phosphate + Ornithine <-> L-citrulline + H+ + phosphate  (cytoplasm)
   Genes: 695560.3.1369_21.peg

4. Ornithine Decarboxylase, EC 4.1.1.17
   H+ + Ornithine -> CO2 + Putrescine  (cytoplasm)
   Genes: g.3001.peg.878 or g.3001.peg.1694

5. Spermidine Synthase, EC 2.5.1.16
   S-Adenosylmethioninamine + Putrescine -> 5-Methylthioadenosine + H+ + Spermidine  (cytoplasm)

Genes: g.3001.peg.727, g.3001.peg.2111, 695560.3.1369_21.peg, g.3001.peg.878, g.3001.peg.1694

Subsystem: Urea cycle